Path2Models BMID000000142774: Geraniol degradation
Organism: Flexibacter litoralis (strain ATCC 23117 / DSM 6794 / NBRC 15988 / NCIMB 1366 / Sio-4)
1 reaction and 1 gene.
The model assigns no subsystems; reactions are grouped by the KEGG pathway of their KEGG reaction, so a group may be only a fragment of its pathway. Arrows are two-way because the pipeline did not curate directions.

1. 3-hydroxy-3-(4-methylpent-3-en-1-yl)glutaryl-CoA acetate-lyase (7-methyl-3-oxooct-6-enoyl-CoA-forming) (MNXR56735_i), EC 4.1.3.26, 4.1.3.4
   4 H(+) + acetate + 7-methyl-3-oxooct-6-enoyl-CoA OK <-> 4 H(+) + 3-hydroxy-3-(4-methylpent-3-en-1-yl)glutaryl-CoA(5-)  (intracellular)
   Genes: Fleli_0554
   KEGG R08090